Nicotinate and nicotinamide metabolism in Methanotorris igneus (strain DSM 5666 / JCM 11834 / Kol 5)
Subsystem of Path2Models BMID000000141966, a genome-scale metabolic model of Methanotorris igneus (strain DSM 5666 / JCM 11834 / Kol 5). It holds 13 reactions and 14 genes.
The model assigns no subsystems; reactions are grouped by the KEGG pathway of their KEGG reaction, so a group may be only a fragment of its pathway. Arrows are two-way because the pipeline did not curate directions.

1. L-aspartate:NADP+ oxidoreductase (deaminating), EC 1.4.1.21
   H(+) + H(+) + Iminoaspartate + NADPH <=> L-aspartate(1-) + NADP(+)  (intracellular)
   Genes: METIG_RS02010 [Metig_0410]
   KEGG R07407

2. L-aspartate:NAD+ oxidoreductase (deaminating), EC 1.4.1.21
   H(+) + H(+) + NADH(2-) + Iminoaspartate <=> L-aspartate(1-) + NAD(+)  (intracellular)
   Genes: METIG_RS02010 [Metig_0410]
   KEGG R07410

3. L-aspartate:oxygen oxidoreductase, EC 1.4.3.16
   H(+) + hydrogen peroxide + Iminoaspartate <=> dioxygen + L-aspartate(1-)  (intracellular)
   Genes: METIG_RS02010 [Metig_0410] or MetaCyc_GIW6_17_MONOMER
   KEGG R00481

4. deamido-NAD+:ammonia ligase (AMP-forming), EC 6.3.1.5, 6.3.5.1
   H(+) + diphosphate(3-) + AMP + NAD(+) <=> NH4(+) + ATP + deamido-NAD(2-)  (intracellular)
   Genes: METIG_RS00185 [Metig_0037] or MetaCyc_GIW6_37_MONOMER
   KEGG R00189

5. ATP:nicotinamide-nucleotide adenylyltransferase, EC 2.7.7.1, 2.7.7.18
   H(+) + nicotinate beta-D-ribonucleotide + ATP <=> diphosphate(3-) + deamido-NAD(2-)  (intracellular)
   Genes: METIG_RS08535 [Metig_1696]
   KEGG R03005

6. Deamido-NAD+:L-glutamine amido-ligase (AMP-forming), EC 6.3.1.5, 6.3.5.1
   H2O + ATP + deamido-NAD(2-) + L-glutamine zwitterion <=> H(+) + diphosphate(3-) + AMP + NAD(+) + L-glutamate  (intracellular)
   Genes: METIG_RS00185 [Metig_0037]
   KEGG R00257

7. ATP:nicotinamide-nucleotide adenylyltransferase, EC 2.7.7.1, 2.7.7.18
   H(+) + ATP + beta-nicotinamide D-ribonucleotide <=> diphosphate(3-) + NAD(+)  (intracellular)
   Genes: METIG_RS08535 [Metig_1696] or MetaCyc_GIW6_1736_MONOMER
   KEGG R00137

8. ATP:NAD+ 2'-phosphotransferase, EC 2.7.1.23
   H(+) + NADP(+) + ADP <=> ATP + NAD(+)  (intracellular)
   Genes: METIG_RS02020 [Metig_0412] or MetaCyc_GIW6_415_MONOMER
   KEGG R00104

9. NADPH:NAD+ oxidoreductase, EC 1.6.1.1, 1.6.1.2
   NADPH + NAD(+) <=> NADH(2-) + NADP(+)  (intracellular)
   Genes: METIG_RS02020 [Metig_0412]
   KEGG R00112

10. Nicotinate-nucleotide:pyrophosphate phosphoribosyltransferase (carboxylating), EC 2.4.2.19
   2 H(+) + 5-phosphoribosyl diphosphate + quinolinate(2-) <=> diphosphate(3-) + CO(2) + nicotinate beta-D-ribonucleotide  (intracellular)
   Genes: nadC [Metig_0527] or MetaCyc_GIW6_531_MONOMER
   KEGG R03348

11. Nicotinate D-ribonucleotide phosphohydrolase, EC 3.1.3.5
   nicotinate beta-D-ribonucleotide + H2O <=> beta-D-ribosylnicotinate + phosphate  (intracellular)
   Genes: surE [Metig_0723]
   KEGG R03346

12. glycerone phosphate:iminosuccinate alkyltransferase (cyclizing), EC 2.5.1.72
   Iminoaspartate + glycerone phosphate <=> 2 H2O + quinolinate(2-) + phosphate  (intracellular)
   Genes: nadA [Metig_0130] or nadA [Metig_0739] or MetaCyc_GIW6_130_MONOMER or MetaCyc_GIW6_744_MONOMER
   KEGG R04292

13. Nicotinamide ribonucleotide phosphohydrolase, EC 3.1.3.5
   H2O + beta-nicotinamide D-ribonucleotide <=> beta-nicotinamide D-riboside + phosphate  (intracellular)
   Genes: surE [Metig_0723]
   KEGG R02323